A KEGG organism pathway
Organism: Breznakiella homolactica (Prokaryotes > Bacteria > Spirochaetota > Breznakiella)
The steps and any description are KEGG's general ones. This genome's genes are matched to them by orthology.

Reactions
  2-Hydroxy-2,4-pentadienoate => 4-Hydroxy-2-oxopentanoate. 2-Hydroxy-2,4-pentadienoate + H2O <=> 4-Hydroxy-2-oxopentanoate (R02601, EC 4.2.1.80). Catalysed by 2-keto-4-pentenoate hydratase: JFL75_08490.
  Acetaldehyde => Acetyl-CoA. Acetaldehyde + CoA + NAD+ <=> Acetyl-CoA + NADH + H+ (R00228, EC 1.2.1.10). Catalysed by acetaldehyde dehydrogenase: JFL75_08495.
  2-Carboxy-2,5-dihydro-5-oxofuran-2-acetate => 2-Oxo-2,3-dihydrofuran-5-acetate. 2-Carboxy-2,5-dihydro-5-oxofuran-2-acetate <=> 2-Oxo-2,3-dihydrofuran-5-acetate + CO2 (R03470, EC 4.1.1.44). Catalysed by 4-carboxymuconolactone decarboxylase: JFL75_18245.
  Phenol => 4-Hydroxybenzoate. 4-Hydroxybenzoate <=> Phenol + CO2 (R01238, EC 4.1.1.61). Catalysed by flavin prenyltransferase: JFL75_05780.
  Cyclohexanol => Cyclohexanone. Cyclohexanone + NADH + H+ <=> Cyclohexanol + NAD+ (R02229, EC 1.1.1.163). Catalysed by cyclopentanol dehydrogenase: JFL75_01600.
  epsilon-Caprolactone => 6-Hydroxyhexanoic acid. epsilon-Caprolactone + H2O <=> 6-Hydroxyhexanoic acid (R03751, EC 3.1.1.83). Catalysed by epsilon-lactone hydrolase: JFL75_18030.
  (4R,7R)-4-Isopropenyl-7-methyl-2-oxo-oxepanone => (3R)-6-Hydroxy-3-isopropenyl-heptanoate. (4R,7R)-4-Isopropenyl-7-methyl-2-oxo-oxepanone + H2O <=> (3R)-6-Hydroxy-3-isopropenyl-heptanoate (R06390, EC 3.1.1.83). Catalysed by epsilon-lactone hydrolase: JFL75_18030.

The pathway described above: Degradation of aromatic compounds - Breznakiella homolactica
KEGG pathway bhc01220
Class: Pathway map
